Fluorobenzoate degradation in Escherichia coli KTE94
Subsystem of AGORA2 Escherichia coli KTE94, a genome-scale metabolic model of Escherichia coli KTE94, version 2.01. It holds 3 reactions and 1 gene.

1. 3-fluorocyclohexadiene-cis,cis-1,2-diol-1-carboxylate:NAD+oxidoreductase (decarboxylating)
   3-Fluorocyclohexadiene-cis,cis-1,2-diol-1-carboxylate + NAD+ → 3-Fluorocatechol + CO2 + NADH  (cytosol)
   Genes: WP_001682693.1

2. 4-fluorocyclohexadiene-cis,cis-1,2-diol-1-carboxylate:NAD+oxidoreductase (decarboxylating)
   4-Fluorocyclohexadiene-cis,cis-1,2-diol-1-carboxylate + NAD+ ⇌ 4-Fluorocatechol + CO2 + NADH  (cytosol)
   Genes: WP_001682693.1

3. 5-Fluorocyclohexadiene-cis,cis-1,2-diol-1-carboxylate:NAD+oxidoreductase (decarboxylating)
   5-Fluorocyclohexadiene-cis,cis-1,2-diol-1-carboxylate + NAD+ ⇌ 4-Fluorocatechol + CO2 + NADH  (cytosol)
   Genes: WP_001682693.1